Pentose phosphate pathway in Yersinia pestis Pestoides F
Subsystem of Yersinia_pestis_Pestoides_F_SEED_model (yw595/SEED), a genome-scale metabolic model of Yersinia pestis Pestoides F. It holds 5 reactions and 7 genes.

reaction | equation | compartment | EC | gene rule | PMID
rxn01200: Sedoheptulose-7-phosphate:D-glyceraldehyde-3-phosphate | Glyceraldehyde3-phosphate + Sedoheptulose7-phosphate ⇌ ribose-5-phosphate + D-Xylulose5-phosphate | cytosol | 2.2.1.1 | (peg.3007 and peg.3008) or (peg.748) | -
rxn00785: D-Fructose 6-phosphate:D-glyceraldehyde-3-phosphate glycolaldehyde | D-fructose-6-phosphate + Glyceraldehyde3-phosphate ⇌ D-Xylulose5-phosphate + D-Erythrose4-phosphate | cytosol | 2.2.1.1 | (peg.3007 and peg.3008) or (peg.748) | -
rxn01116: D-Ribulose-5-phosphate 3-epimerase | D-Ribulose5-phosphate ⇌ D-Xylulose5-phosphate | cytosol | 5.1.3.1 | peg.261 | -
rxn01333: Sedoheptulose-7-phosphate:D-glyceraldehyde-3-phosphate | Glyceraldehyde3-phosphate + Sedoheptulose7-phosphate ⇌ D-fructose-6-phosphate + D-Erythrose4-phosphate | cytosol | 2.2.1.2 | (peg.1034) or (peg.3120) | -
rxn01975: beta-D-Glucose-6-phosphate:NADP+ 1-oxoreductase | NADP + beta-D-Glucose 6-phosphate ⇌ NADPH + H+ + 6-phospho-D-glucono-1-5-lactone | cytosol | 1.1.1.49 | peg.1165 | -

Genes: peg.3007, peg.3008, peg.748, peg.1034, peg.3120, peg.261, peg.1165